One subsystem of blankName (saracardoso/Metabolic_Models), a genome-scale metabolic model of Homo sapiens: 4034 reactions and 586 genes (part 13 of 20).

reaction | equation | compartment | EC | gene rule | PMID
MAR00771 | SM pool [cytosol] => SM pool [endoplasmic reticulum] | several | - | - | - Closed in the default model.
MAR00966 | 5(S)-HETE [cytosol] => 5(S)-HETE [endoplasmic reticulum] | several | - | - | - Closed in the default model.
MAR01143 | 5-oxo-6-trans-LTB4 [cytosol] <=> 5-oxo-6-trans-LTB4 [endoplasmic reticulum] | several | - | - | -
MAR01189 | 5-oxo-(6E)-12-epi-LTB4 [cytosol] <=> 5-oxo-(6E)-12-epi-LTB4 [endoplasmic reticulum] | several | - | - | -
MAR01240 | 10,11-dihydro-20-trihydroxy-LTB4 [endoplasmic reticulum] => 10,11-dihydro-20-trihydroxy-LTB4 [cytosol] | several | - | - | - Closed in the default model.
MAR01252 | 20-CoA-20-oxo-LTB4 [cytosol] => 20-CoA-20-oxo-LTB4 [endoplasmic reticulum] | several | - | - | - Closed in the default model.
MAR01269 | 10,11-dihydro-LTB4-CoA [cytosol] => 10,11-dihydro-LTB4-CoA [endoplasmic reticulum] | several | - | - | - Closed in the default model.
MAR01392 | 2 H+ [cytosol] + prostaglandin G1 [cytosol] => H2O [endoplasmic reticulum] + prostaglandin H1 [cytosol] | several | 1.14.99.1 | PTGS2 or PTGS1 | - Closed in the default model.
MAR01937 | pregnenolone [cytosol] <=> pregnenolone [endoplasmic reticulum] | several | - | - | -
MAR01998 | cortisol [cytosol] <=> cortisol [endoplasmic reticulum] | several | - | - | -
MAR02039 | estrone [cytosol] <=> estrone [endoplasmic reticulum] | several | - | - | -
MAR02066 | estrone-2,3-quinone [cytosol] <=> estrone-2,3-quinone [endoplasmic reticulum] | several | - | - | -
MAR02081 | estrone-3,4-quinone [cytosol] <=> estrone-3,4-quinone [endoplasmic reticulum] | several | - | - | -
MAR02092 | 17beta-estradiol-3,4-quinone [cytosol] <=> 17beta-estradiol-3,4-quinone [endoplasmic reticulum] | several | - | - | -
MAR02103 | 17beta-estradiol-2,3-quinone [cytosol] <=> 17beta-estradiol-2,3-quinone [endoplasmic reticulum] | several | - | - | -
MAR02554 | leukotriene B5 [cytosol] <=> leukotriene B5 [endoplasmic reticulum] | several | - | - | -
MAR03953 | 6-phospho-D-gluconate [cytosol] <=> 6-phospho-D-gluconate [endoplasmic reticulum] | several | - | - | -
MAR04846 | AMP [cytosol] + ATP [endoplasmic reticulum] => AMP [endoplasmic reticulum] + ATP [cytosol] | several | - | - | 14598172, 18406340, 9759482 Closed in the default model.
MAR04856 | glucose-6-phosphate [cytosol] <=> glucose-6-phosphate [endoplasmic reticulum] | several | - | GPI or SLC37A4 | 11879177, 12062448
MAR04876 | ribose-5-phosphate [cytosol] <=> ribose-5-phosphate [endoplasmic reticulum] | several | - | - | -
MAR04877 | ribulose-5-phosphate [cytosol] <=> ribulose-5-phosphate [endoplasmic reticulum] | several | - | - | 16756494
MAR04878 | UDP-glucose [cytosol] => UDP-glucose [endoplasmic reticulum] | several | - | - | 7050120 Closed in the default model.
MAR04883 | H2O [cytosol] => H2O [endoplasmic reticulum] | several | - | - | 3888072, 4684694 Closed in the default model.
MAR04894 | O2 [cytosol] <=> O2 [endoplasmic reticulum] | several | - | - | -
MAR04906 | ADP [endoplasmic reticulum] + ATP [cytosol] => ADP [cytosol] + ATP [endoplasmic reticulum] | several | - | NME1-NME2 or NME3 or NME4 or NME5 or NME7 or AK9 or NME6 or NME1 or NME2 | 1459, 18406340, 8132483, 14598172
MAR04913 | CoA [cytosol] <=> CoA [endoplasmic reticulum] | several | - | - | 14598172
MAR04917 | CO2 [cytosol] <=> CO2 [endoplasmic reticulum] | several | - | - | 3888072, 911815
MAR04941 | CMP [cytosol] <=> CMP [endoplasmic reticulum] | several | - | - | 7325681
MAR05012 | N-acetyl-D-mannosamine [endoplasmic reticulum] => N-acetyl-D-mannosamine [extracellular] | several | - | - | -
MAR05205 | apoA1 [cytosol] => apoA1 [endoplasmic reticulum] | several | - | - | 12006608 Closed in the default model.
MAR05245 | VLDL [endoplasmic reticulum] => VLDL [extracellular] | several | - | - | - Closed in the default model.
MAR00006 | VLDL => 10385 TAG-VLDL pool + VLDL remnant | extracellular | 3.1.1.34, 3.1.1.23 | MGLL or ABHD12 or SDC1 or HSPG2 or ABHD6 or LPL or GPIHBP1 | - Closed in the default model.
MAR00007 | H2O + TAG-VLDL pool => 1,2-diacylglycerol-VLDL pool + fatty acid-VLDL pool | extracellular | 3.1.1.34 | LPL | - Closed in the default model.
MAR00008 | 1,2-diacylglycerol-VLDL pool + H2O => 1-acylglycerol-VLDL pool + fatty acid-VLDL pool | extracellular | 3.1.1.34 | LPL | - Closed in the default model.
MAR00009 | 1-acylglycerol-VLDL pool [extracellular] => 1-acylglycerol-VLDL pool [cytosol] | several | - | - | -
Triacylglycerol Transport | TAG-VLDL pool [extracellular] => TAG-VLDL pool [cytosol] | several | 3.1.6.2 | - | - Closed in the default model.
Export of Triglyceride | TAG-VLDL pool [cytosol] => TAG-VLDL pool [extracellular] | several | - | - | - Closed in the default model.
TAG-VLDL pool transport (Cytosol to Endoplasmic reticulum) | TAG-VLDL pool [cytosol] => TAG-VLDL pool [endoplasmic reticulum] | several | - | - | - Closed in the default model.
MAR05241 | VLDL remnant [extracellular] => VLDL remnant [lysosome] | several | - | LDLR | -
MAR05342 | H+ [cytosol] + Pi [cytosol] => H+ [endoplasmic reticulum] + Pi [endoplasmic reticulum] | several | - | SLC17A7 or SLC17A3 | 8691743 Closed in the default model.
MAR05347 | PPi [cytosol] => PPi [endoplasmic reticulum] | several | - | - | 3031070, 6253473 Closed in the default model.
MAR05354 | CDP-choline [cytosol] => CDP-choline [endoplasmic reticulum] | several | - | - | - Closed in the default model.
MAR06386 | glucose-6-phosphate [cytosol] + Pi [endoplasmic reticulum] => glucose-6-phosphate [endoplasmic reticulum] + Pi [cytosol] | several | - | SLC37A4 | 12811562
MAR06387 | Na+ [cytosol] + Pi [cytosol] => Na+ [endoplasmic reticulum] + Pi [endoplasmic reticulum] | several | - | - | 17466261 Closed in the default model.
MAR06388 | Pi [endoplasmic reticulum] + PPi [cytosol] => Pi [cytosol] + PPi [endoplasmic reticulum] | several | - | - | 8691743 Closed in the default model.
MAR06425 | alpha-tocotrienol [cytosol] => alpha-tocotrienol [endoplasmic reticulum] | several | - | - | - Closed in the default model.
MAR06430 | 13-carboxy-alpha-tocotrienol [endoplasmic reticulum] => 13-carboxy-alpha-tocotrienol [cytosol] | several | - | - | - Closed in the default model.
MAR06431 | 13-carboxy-alpha-tocotrienol [cytosol] => 13-carboxy-alpha-tocotrienol [mitochondria] | several | - | - | -
MAR06445 | 13-carboxy-gamma-tocotrienol [endoplasmic reticulum] => 13-carboxy-gamma-tocotrienol [cytosol] | several | - | - | - Closed in the default model.
MAR06446 | 13-carboxy-gamma-tocotrienol [cytosol] => 13-carboxy-gamma-tocotrienol [mitochondria] | several | - | - | -
MAR06463 | gamma-tocopherol [cytosol] => gamma-tocopherol [endoplasmic reticulum] | several | - | - | - Closed in the default model.
MAR06468 | 13-carboxy-gamma-tocopherol [cytosol] => 13-carboxy-gamma-tocopherol [endoplasmic reticulum] | several | - | - | - Closed in the default model.
MAR06475 | alpha-tocopherol [cytosol] => alpha-tocopherol [endoplasmic reticulum] | several | - | - | - Closed in the default model.
MAR06480 | 13-carboxy-alpha-tocopherol [endoplasmic reticulum] => 13-carboxy-alpha-tocopherol [cytosol] | several | - | - | - Closed in the default model.
MAR06481 | 13-carboxy-alpha-tocopherol [cytosol] => 13-carboxy-alpha-tocopherol [mitochondria] | several | - | - | -
MAR07257 | dolichyl-phosphate [endoplasmic reticulum] => dolichyl-phosphate [cytosol] | several | - | - | -
MAR07262 | dolichol [cytosol] <=> dolichol [endoplasmic reticulum] | several | - | - | -
MAR07272 | dolichyl-phosphate-D-mannose [cytosol] => dolichyl-phosphate-D-mannose [endoplasmic reticulum] | several | - | - | -
MAR07273 | G00006 [cytosol] => G00006 [endoplasmic reticulum] | several | - | - | -
MAR07766 | SAM [cytosol] => SAM [endoplasmic reticulum] | several | - | - | - Closed in the default model.
MAR07768 | SAH [cytosol] => SAH [endoplasmic reticulum] | several | - | - | - Closed in the default model.
MAR07772 | NAD+ [endoplasmic reticulum] => NAD+ [cytosol] | several | - | - | -
MAR07776 | NADH [cytosol] => NADH [endoplasmic reticulum] | several | - | - | -
MAR07778 | NADP+ [endoplasmic reticulum] => NADP+ [cytosol] | several | - | - | - Closed in the default model.
MAR07780 | NADPH [cytosol] => NADPH [endoplasmic reticulum] | several | - | - | - Closed in the default model.
MAR07789 | FADH2 [cytosol] => FADH2 [endoplasmic reticulum] | several | - | - | -
MAR07791 | FAD [endoplasmic reticulum] => FAD [cytosol] | several | - | - | -
MAR07929 | 11-deoxycortisol [cytosol] <=> 11-deoxycortisol [endoplasmic reticulum] | several | - | - | -
MAR07933 | 11-deoxycorticosterone [cytosol] <=> 11-deoxycorticosterone [endoplasmic reticulum] | several | - | - | -
MAR07947 | pregnenolone sulfate [cytosol] => pregnenolone sulfate [endoplasmic reticulum] | several | - | - | - Closed in the default model.
MAR07953 | dehydroepiandrosterone [cytosol] <=> dehydroepiandrosterone [endoplasmic reticulum] | several | - | - | -
MAR07956 | testosterone [cytosol] <=> testosterone [endoplasmic reticulum] | several | - | - | -
MAR07960 | 6beta-hydroxytestosterone [cytosol] => 6beta-hydroxytestosterone [endoplasmic reticulum] | several | - | - | - Closed in the default model.
MAR07963 | estrone-glucuronide [cytosol] <=> estrone-glucuronide [endoplasmic reticulum] | several | - | - | -
MAR07966 | androsterone-glucuronide [cytosol] <=> androsterone-glucuronide [endoplasmic reticulum] | several | - | - | -
MAR07969 | estradiol-17beta [cytosol] <=> estradiol-17beta [endoplasmic reticulum] | several | - | - | -
MAR07981 | etiocholan-3alpha-ol-17-one 3-glucuronide [cytosol] <=> etiocholan-3alpha-ol-17-one 3-glucuronide [endoplasmic reticulum] | several | - | - | -
MAR07983 | estriol [cytosol] <=> estriol [endoplasmic reticulum] | several | - | - | -
MAR07985 | 16-glucuronide-estriol [cytosol] <=> 16-glucuronide-estriol [endoplasmic reticulum] | several | - | - | -
MAR07988 | 5-alpha-dihydrotestosterone [cytosol] => 5-alpha-dihydrotestosterone [endoplasmic reticulum] | several | - | - | - Closed in the default model.
MAR07989 | 5alpha-dihydrotestosterone-glucuronide [cytosol] <=> 5alpha-dihydrotestosterone-glucuronide [endoplasmic reticulum] | several | - | - | -
MAR08030 | N6,N6,N6-trimethyl-L-lysine [endoplasmic reticulum] => N6,N6,N6-trimethyl-L-lysine [cytosol] | several | - | - | -
Transport of N6, N6, N6-Trimethyl-L-Lysine, Diffusion | N6,N6,N6-trimethyl-L-lysine [cytosol] <=> N6,N6,N6-trimethyl-L-lysine [extracellular] | several | - | - | -
MAR08058 | ebastine [cytosol] <=> ebastine [endoplasmic reticulum] | several | - | - | -
MAR08060 | hydroxylated-ebastine [cytosol] <=> hydroxylated-ebastine [endoplasmic reticulum] | several | - | - | -
MAR08234 | sphingosine-1-phosphate [cytosol] <=> sphingosine-1-phosphate [endoplasmic reticulum] | several | - | - | -
MAR08236 | sphingosine [cytosol] <=> sphingosine [endoplasmic reticulum] | several | - | - | -
MAR08239 | sphinganine-1-phosphate [cytosol] <=> sphinganine-1-phosphate [endoplasmic reticulum] | several | - | - | -
MAR08347 | L-gulono-1,4-lactone [cytosol] => L-gulono-1,4-lactone [endoplasmic reticulum] | several | - | - | - Closed in the default model.
MAR08350 | D-glucurono-6,3-lactone [cytosol] <=> D-glucurono-6,3-lactone [endoplasmic reticulum] | several | - | - | -
MAR08351 | L-gulonate [endoplasmic reticulum] => L-gulonate [cytosol] | several | - | - | -
MAR08358 | acetaldehyde [cytosol] <=> acetaldehyde [endoplasmic reticulum] | several | - | - | -
MAR08382 | glucosaminyl-acylphosphatidylinositol [cytosol] => glucosaminyl-acylphosphatidylinositol [endoplasmic reticulum] | several | - | - | -
MAR08594 | androsterone [cytosol] => androsterone [endoplasmic reticulum] | several | - | - | - Closed in the default model.
MAR08715 | retinoyl-glucuronide [endoplasmic reticulum] => retinoyl-glucuronide [cytosol] | several | - | - | -
MAR08714 | retinoyl-glucuronide [cytosol] => retinoyl-glucuronide [extracellular] | several | - | - | -
MAR08716 | 13-cis-retinoate [cytosol] => 13-cis-retinoate [endoplasmic reticulum] | several | - | - | -
MAR08719 | 13-cis-retinoyl-glucuronide [endoplasmic reticulum] => 13-cis-retinoyl-glucuronide [cytosol] | several | - | - | - Closed in the default model.
MAR08718 | 13-cis-retinoyl-glucuronide [cytosol] => 13-cis-retinoyl-glucuronide [extracellular] | several | - | - | -
MAR08851 | testosterone glucuronide [cytosol] <=> testosterone glucuronide [endoplasmic reticulum] | several | - | - | -
MAR08855 | thromboxane A2 [cytosol] => thromboxane A2 [endoplasmic reticulum] | several | - | - | - Closed in the default model.
MAR08906 | 4-hydroxy-17beta-estradiol [cytosol] => 4-hydroxy-17beta-estradiol [endoplasmic reticulum] | several | - | - | - Closed in the default model.
MAR08919 | mannose [endoplasmic reticulum] => mannose [cytosol] | several | - | - | -
MAR09625 | 1,2-diacylglycerol-LD-PE pool [endoplasmic reticulum] => 1,2-diacylglycerol-LD-PE pool [cytosol] | several | - | - | -
MAR09626 | sulfate [endoplasmic reticulum] => sulfate [cytosol] | several | - | - | - Closed in the default model.
MAR09627 | LacCer pool [endoplasmic reticulum] <=> LacCer pool [cytosol] | several | - | - | -
MAR09640 | LacCer pool [cytosol] <=> LacCer pool [extracellular] | several | - | - | -
MAR08202 | LacCer pool [cytosol] <=> LacCer pool [lysosome] | several | - | - | -
MAR08145 | LacCer pool [cytosol] <=> LacCer pool [Golgi apparatus] | several | - | - | -
MAR09628 | GSSG [endoplasmic reticulum] <=> GSSG [cytosol] | several | - | - | -
Oxidized Glutathione Irreversible Active Transport (Rbc) | ATP [cytosol] + GSSG [cytosol] + H2O [cytosol] => ADP [cytosol] + GSSG [extracellular] + H+ [cytosol] + Pi [cytosol] | several | - | - | 21749716 Closed in the default model.
MAR09629 | gpi_sig [endoplasmic reticulum] <=> gpi_sig [cytosol] | several | - | - | -
MAR09635 | gpi_sig [cytosol] <=> gpi_sig [extracellular] | several | - | - | -
MAR09630 | m3gacpail_prot heparan sulfate [endoplasmic reticulum] => m3gacpail_prot heparan sulfate [cytosol] | several | - | - | - Closed in the default model.
MAR09658 | m3gacpail_prot heparan sulfate [cytosol] => m3gacpail_prot heparan sulfate [extracellular] | several | - | - | - Closed in the default model.
MAR09631 | mem2emgacpail_prot heparan sulfate [endoplasmic reticulum] <=> mem2emgacpail_prot heparan sulfate [cytosol] | several | - | - | -
MAR09663 | mem2emgacpail_prot heparan sulfate [cytosol] <=> mem2emgacpail_prot heparan sulfate [extracellular] | several | - | - | -
MAR09632 | dem2emgacpail_prot heparan sulfate [endoplasmic reticulum] <=> dem2emgacpail_prot heparan sulfate [cytosol] | several | - | - | -
MAR09654 | dem2emgacpail_prot heparan sulfate [cytosol] <=> dem2emgacpail_prot heparan sulfate [extracellular] | several | - | - | -
MAR09633 | dgpi_prot heparan sulfate [endoplasmic reticulum] <=> dgpi_prot heparan sulfate [cytosol] | several | - | - | -
MAR09653 | dgpi_prot heparan sulfate [cytosol] <=> dgpi_prot heparan sulfate [extracellular] | several | - | - | -
MAR09634 | ethanolamine-phosphate [endoplasmic reticulum] => ethanolamine-phosphate [cytosol] | several | - | - | - Closed in the default model.
Transport of Ethanolamine Phosphate | ethanolamine-phosphate [extracellular] <=> ethanolamine-phosphate [cytosol] | several | - | - | -
MAR09716 | deoxycholoyl-CoA [endoplasmic reticulum] => deoxycholoyl-CoA [cytosol] | several | - | - | - Closed in the default model.
MAR09724 | phosphatidate-LD-PC pool [endoplasmic reticulum] => phosphatidate-LD-PC pool [cytosol] | several | - | - | - Closed in the default model.
MAR09732 | glycophosphatidylinositol-(GPI)-anchored-protein-precursor [endoplasmic reticulum] <=> glycophosphatidylinositol-(GPI)-anchored-protein-precursor [cytosol] | several | - | - | -
MAR09731 | glycophosphatidylinositol-(GPI)-anchored-protein-precursor [cytosol] <=> glycophosphatidylinositol-(GPI)-anchored-protein-precursor [extracellular] | several | - | - | -
10-Formyltetrahydrofolate Mitochondrial Transport via Diffusion | 10-formyl-THF [cytosol] => 10-formyl-THF [mitochondria] | several | - | - | 11375437 Closed in the default model.
5-Hydroxy-L-Tryptophan Secretion via Secretory Vesicle (ATP Driven) | 5-hydroxy-L-tryptophan [cytosol] + ATP [cytosol] + H2O [cytosol] => 5-hydroxy-L-tryptophan [extracellular] + ADP [cytosol] + H+ [cytosol] + Pi [cytosol] | several | 1.13.11.52 | SLC18A1 or SLC18A2 | 12827358, 15383652 Closed in the default model.
Cholesterol Precursor Intracellular Transport | provitamin D3 [endoplasmic reticulum] <=> provitamin D3 [cytosol] | several | - | - | -
Transport of Cholesta-5, 7-Dien-3Beta-Ol, Active Transport | ATP [cytosol] + H2O [cytosol] + provitamin D3 [cytosol] => ADP [cytosol] + H+ [cytosol] + Pi [cytosol] + provitamin D3 [extracellular] | several | 3.1.1.4 | - | - Closed in the default model.
Transport of Cholesta-5, 7-Dien-3Beta-Ol, Diffusion | provitamin D3 [cytosol] <=> provitamin D3 [extracellular] | several | 3.1.1.4 | - | -
Acetyl Coenzyme A Transport | acetyl-CoA [cytosol] <=> acetyl-CoA [endoplasmic reticulum] | several | - | SLC33A1 | -
Fatty Acid Intracellular Transport | (7Z,10Z,13Z,16Z)-docosatetraenoyl-CoA [cytosol] <=> (7Z,10Z,13Z,16Z)-docosatetraenoyl-CoA [peroxisome] | several | - | - | -
Adrenaline Secretion via Secretory Vesicle (ATP Driven) | adrenaline [cytosol] + ATP [cytosol] + H2O [cytosol] => ADP [cytosol] + adrenaline [extracellular] + H+ [cytosol] + Pi [cytosol] | several | - | SLC18A1 or SLC18A2 | 12827358, 15383652 Closed in the default model.
V-Type ATPase, H+ Transporting, Lysosomal | ATP [cytosol] + H2O [cytosol] => ADP [cytosol] + H+ [lysosome] + Pi [cytosol] | several | 3.6.3.14 | ((ATP6V0A4 and ATP6V0E1 and ATP6V0B and ATP6V0D2 and ATP6V0C) or (ATP6V0E1 and ATP6V0B and ATP6V0D2 and ATP6V0A2 and ATP6V0C) or (ATP6V0A4 and ATP6V0E1 and ATP6V0B and ATP6V0D1 and ATP6V0C) or (ATP6V0A1 and ATP6V0E1 and ATP6V0B and ATP6V0D2 and ATP6V0C) or (ATP6V0A1 and ATP6V0E1 and ATP6V0B and ATP6V0D1 and ATP6V0C) or (TCIRG1 and ATP6V0E1 and ATP6V0B and ATP6V0D1 and ATP6V0C) or (ATP6V0E1 and ATP6V0B and ATP6V0D1 and ATP6V0A2 and ATP6V0C) or (TCIRG1 and ATP6V0E1 and ATP6V0B and ATP6V0D2 and ATP6V0C)) and ((ATP6V1H and ATP6V1D and ATP6V1A and ATP6V1F and ATP6V1G1 and ATP6V1B2 and ATP6V1C1 and ATP6V1E2) or (ATP6V1H and ATP6V1D and ATP6V1A and ATP6V1B1 and ATP6V1F and ATP6V1G1 and ATP6V1C1 and ATP6V1E2) or (ATP6V1H and ATP6V1D and ATP6V1A and ATP6V1F and ATP6V1G1 and ATP6V1C2 and ATP6V1B2 and ATP6V1E2) or (ATP6V1H and ATP6V1D and ATP6V1A and ATP6V1F and ATP6V1E1 and ATP6V1G1 and ATP6V1B2 and ATP6V1C1) or (ATP6V1H and ATP6V1D and ATP6V1A and ATP6V1B1 and ATP6V1F and ATP6V1E1 and ATP6V1G1 and ATP6V1C1) or (ATP6V1H and ATP6V1D and ATP6V1A and ATP6V1F and ATP6V1B2 and ATP6V1C1 and ATP6V1G2 and ATP6V1E2) or (ATP6V1H and ATP6V1D and ATP6V1A and ATP6V1F and ATP6V1C2 and ATP6V1B2 and ATP6V1G2 and ATP6V1E2) or (ATP6V1H and ATP6V1D and ATP6V1A and ATP6V1F and ATP6V1E1 and ATP6V1B2 and ATP6V1C1 and ATP6V1G2) or (ATP6V1H and ATP6V1D and ATP6V1A and ATP6V1B1 and ATP6V1F and ATP6V1E1 and ATP6V1G3 and ATP6V1C1) or (ATP6V1H and ATP6V1D and ATP6V1A and ATP6V1F and ATP6V1C2 and ATP6V1B2 and ATP6V1G3 and ATP6V1E2) or (ATP6V1H and ATP6V1D and ATP6V1A and ATP6V1B1 and ATP6V1F and ATP6V1E1 and ATP6V1C2 and ATP6V1G2) or (ATP6V1H and ATP6V1D and ATP6V1A and ATP6V1B1 and ATP6V1F and ATP6V1C2 and ATP6V1G2 and ATP6V1E2) or (ATP6V1H and ATP6V1D and ATP6V1A and ATP6V1B1 and ATP6V1F and ATP6V1E1 and ATP6V1C1 and ATP6V1G2) or (ATP6V1H and ATP6V1D and ATP6V1A and ATP6V1F and ATP6V1B2 and ATP6V1G3 and ATP6V1C1 and ATP6V1E2) or (ATP6V1H and ATP6V1D and ATP6V1A and ATP6V1F and ATP6V1E1 and ATP6V1B2 and ATP6V1G3 and ATP6V1C1) or (ATP6V1H and ATP6V1D and ATP6V1A and ATP6V1B1 and ATP6V1F and ATP6V1C1 and ATP6V1G2 and ATP6V1E2) or (ATP6V1H and ATP6V1D and ATP6V1A and ATP6V1B1 and ATP6V1F and ATP6V1G3 and ATP6V1C1 and ATP6V1E2) or (ATP6V1H and ATP6V1D and ATP6V1A and ATP6V1F and ATP6V1E1 and ATP6V1C2 and ATP6V1B2 and ATP6V1G3) or (ATP6V1H and ATP6V1D and ATP6V1A and ATP6V1F and ATP6V1E1 and ATP6V1C2 and ATP6V1B2 and ATP6V1G2) or (ATP6V1H and ATP6V1D and ATP6V1A and ATP6V1B1 and ATP6V1F and ATP6V1E1 and ATP6V1C2 and ATP6V1G3) or (ATP6V1H and ATP6V1D and ATP6V1A and ATP6V1B1 and ATP6V1F and ATP6V1C2 and ATP6V1G3 and ATP6V1E2) or (ATP6V1H and ATP6V1D and ATP6V1A and ATP6V1B1 and ATP6V1F and ATP6V1G1 and ATP6V1C2 and ATP6V1E2) or (ATP6V1H and ATP6V1D and ATP6V1A and ATP6V1B1 and ATP6V1F and ATP6V1E1 and ATP6V1G1 and ATP6V1C2) or (ATP6V1H and ATP6V1D and ATP6V1A and ATP6V1F and ATP6V1E1 and ATP6V1G1 and ATP6V1C2 and ATP6V1B2)) | 10224039, 12628346
Benzoate Transport (Diffusion) | benzoate [extracellular] <=> benzoate [cytosol] | several | 3.5.1.6 | - | -
Benzene Transporter, Endoplasmic Reticulum | benzoate [cytosol] <=> benzoate [endoplasmic reticulum] | several | - | - | -
Intracellular Transport of Benzoate | benzoate [cytosol] => benzoate [mitochondria] | several | - | - | - Closed in the default model.
Intracellular Transport | CDP-diacylglycerol-LD-PI pool [cytosol] => CDP-diacylglycerol-LD-PI pool [mitochondria] | several | 1.1.1.197 | - | - Closed in the default model.
Fatty Acid Intracellular Transport | (7Z,10Z,13Z,16Z,19Z)-docosapentaenoyl-CoA [cytosol] <=> (7Z,10Z,13Z,16Z,19Z)-docosapentaenoyl-CoA [peroxisome] | several | - | - | -
Crmp Hs Transport | ceramide-1P pool [cytosol] => ceramide-1P pool [extracellular] | several | 2.7.7.15 | - | 15585321 Closed in the default model.
Carnitine Transport Peroxisome to Mitochondria | 4,8-dimethylnonanoylcarnitine [peroxisome] => 4,8-dimethylnonanoylcarnitine [mitochondria] | several | - | - | 12814641, 15464416 Closed in the default model.
Bile Acid Intracellular Transport | glycochenodeoxycholate [peroxisome] <=> glycochenodeoxycholate [cytosol] | several | 1.14.19.1 | - | -
MAR01859 | glycochenodeoxycholate [cytosol] + lepidimoide [cytosol] => glycochenodeoxycholate [extracellular] + lepidimoide [extracellular] | several | - | - | - Closed in the default model.
Bile Acid Intracellular Transport | glycochenodeoxycholate [extracellular] <=> glycochenodeoxycholate [cytosol] | several | 1.14.19.1 | - | -
Dihydrofolate Reversible Mitochondrial Transport | dihydrofolate [cytosol] => dihydrofolate [mitochondria] | several | 2.8.2.2 | - | 11375437 Closed in the default model.
Lipid, Flip-Flop Intracellular Transport | farnesyl-PP [peroxisome] => farnesyl-PP [cytosol] | several | 6.3.2.17 | - | 12840657 Closed in the default model.
Transport of Farnesyl Diphosphate into the Endoplasmic Reticulum | farnesyl-PP [cytosol] <=> farnesyl-PP [endoplasmic reticulum] | several | - | - | -
Lipid, Flip-Flop Intracellular Transport | farnesyl-PP [peroxisome] <=> farnesyl-PP [endoplasmic reticulum] | several | 6.3.2.17 | - | 12121718, 12840657, 14713247
Blood Group Intracellular Transport | Ley Glycolipid [extracellular] => Ley Glycolipid [cytosol] | several | - | - | - Closed in the default model.
Blood Group Intracellular Transport | Ley Glycolipid [Golgi apparatus] => Ley Glycolipid [cytosol] | several | - | - | - Closed in the default model.
Blood Group Intracellular Transport | Leb Glycolipid [extracellular] <=> Leb Glycolipid [cytosol] | several | - | - | -
Blood Group Intracellular Transport | Leb Glycolipid [Golgi apparatus] <=> Leb Glycolipid [cytosol] | several | 3.2.1.51 | - | -
Transport of Galactosyl Glucosyl Ceramide | Galactosyl Glucosyl Ceramide [cytosol] <=> Galactosyl Glucosyl Ceramide [Golgi apparatus] | several | 3.2.1.23 | - | -
Transport of Galactosyl Glucosyl Ceramide | Galactosyl Glucosyl Ceramide [cytosol] <=> Galactosyl Glucosyl Ceramide [lysosome] | several | 3.2.1.23 | - | -
Bile Acid Intracellular Transport | glycocholate [peroxisome] => glycocholate [cytosol] | several | - | - | - Closed in the default model.
MAR01852 | glycocholate [cytosol] + lepidimoide [cytosol] => glycocholate [extracellular] + lepidimoide [extracellular] | several | - | SLC10A1 | 15975683 Closed in the default model.
MAR08879 | glycocholate [extracellular] + HCO3- [cytosol] => glycocholate [cytosol] + HCO3- [extracellular] | several | - | SLCO1A2 or SLCO1B3 or SLCO1B1 | - Closed in the default model.
Bile Acid Intracellular Transport | glycocholate [extracellular] => glycocholate [cytosol] | several | 2.4.1.88 | - | - Closed in the default model.
Transport of Guanosine-5'-Diphosphate | GDP [cytosol] <=> GDP [Golgi apparatus] | several | 2.1.2.10 | - | -
Secretion of L-Glycerate | (S)-Glycerate [cytosol] => (S)-Glycerate [extracellular] | several | 1.2.3.5 | - | 9604805
Transport of Trans-Hexadec-2-Enoyl Coenzyme A | (2E)-hexadecenoyl-CoA [cytosol] => (2E)-hexadecenoyl-CoA [peroxisome] | several | - | - | - Closed in the default model.
H+/K+ Gastric/Non-Gastric P-ATPase And ABC ATPase | ATP [cytosol] + H2O [cytosol] + K+ [extracellular] => ADP [cytosol] + H+ [extracellular] + K+ [cytosol] + Pi [cytosol] | several | 3.6.3.10 | ATP4A and ATP4B | 2160952, 7900835 Closed in the default model.
Hydroxymethylglutaryl Coenzyme A Reversible Peroxisomal Transport | HMG-CoA [cytosol] => HMG-CoA [peroxisome] | several | - | - | 14713247 Closed in the default model.
H Transporter, Endoplasmic Reticulum | H+ [cytosol] => H+ [endoplasmic reticulum] | several | - | - | - Closed in the default model.
H Transporter, Peroxisome | H+ [cytosol] => H+ [peroxisome] | several | - | - | - Closed in the default model.
Lactose Transport from Golgi to Extracellular (Via Vesicle) | lactose [Golgi apparatus] => lactose [extracellular] | several | 1.14.13.9 | - | - Closed in the default model.
Transport of Lipoate  via Sodium Symport | ATP [cytosol] + H2O [cytosol] + lipoic acid [extracellular] + Na+ [extracellular] => ADP [cytosol] + H+ [cytosol] + lipoic acid [cytosol] + Na+ [cytosol] + Pi [cytosol] | several | - | SLC5A6 | 10329687, 10334869, 12646417, 15561972, 9516450
Lysophosphatidylcholine Transport | 2-lysolecithin pool [extracellular] <=> 2-lysolecithin pool [cytosol] | several | - | - | 9430701
Monoacylglycerol 2 Transport | 1-acylglycerol-3P pool [extracellular] => 1-acylglycerol-3P pool [cytosol] | several | 1.2.1.5 | - | 10344773 Closed in the default model.
Sodium Transport (Uniport) | Na+ [extracellular] => Na+ [cytosol] | several | - | SLC5A1 or SLC5A5 or SLC5A3 | 10893432, 11024018, 11034615, 12679487, 12748858, 1372904, 15546855, 2490366, 7537337, 7789985, 8063771, 8559252, 8806637, 9341168 Closed in the default model.
Sodium/Ammonium Proton Antiporter | Na+ [cytosol] + NH4+ [extracellular] => Na+ [extracellular] + NH4+ [cytosol] | several | - | SLC9A3 or SLC9A1 or SLC9A2 | 10444453, 12845533, 2536298, 2581505, 7631746, 8199403, 8595899 Closed in the default model.
Transport of Ammonium ion via Proton Antiport | H+ [extracellular] + NH4+ [cytosol] => H+ [cytosol] + NH4+ [extracellular] | several | 2.7.4.6 | RHAG or RHBG | 10444453, 11024028, 12920597, 1417776, 14966114, 15284342, 8595899 Closed in the default model.
Fatty Acid Intracellular Transport | octanoyl-CoA [cytosol] <=> octanoyl-CoA [peroxisome] | several | - | - | -
Oxalate Transport Out of Peroxisome | oxalate [peroxisome] => oxalate [cytosol] | several | 4.1.1.23 | - | 15240345 Closed in the default model.
Phosphatidate Transport, Nuclear | phosphatidate-LD-TAG pool [cytosol] => phosphatidate-LD-TAG pool [nucleus] | several | - | - | - Closed in the default model.
Phosphatidylcholine Flippase | ATP [cytosol] + H2O [cytosol] + PC-LD pool [mitochondria] => ADP [cytosol] + H+ [cytosol] + PC-LD pool [cytosol] + Pi [cytosol] | several | 3.6.3.1 | ATP10A | 10856717, 11353404
MAR00476 | ATP [cytosol] + H2O [cytosol] + PC-LD pool [cytosol] => ADP [cytosol] + H+ [cytosol] + PC-LD pool [extracellular] + Pi [cytosol] | several | - | ABCB4 or ABCA1 | 16858612 Closed in the default model.
MAR00734 | PC-LD pool [cytosol] <=> PC-LD pool [Golgi apparatus] | several | - | - | -
Transport of Phosphatidylcholine | PC-LD pool [cytosol] => PC-LD pool [extracellular] | several | - | - | - Closed in the default model.
Phosphatidylcholine Scramblase | PC-LD pool [cytosol] <=> PC-LD pool [nucleus] | several | - | - | -
Fatty Acid Transport via Diffusion | Phytanate [extracellular] <=> Phytanate [cytosol] | several | 1.14.99.1 | - | -
Phosphate Transport, Endoplasmic Reticulum | Pi [endoplasmic reticulum] <=> Pi [cytosol] | several | - | SLC37A4 | 11879177
Phosphate Transporter, Peroxisome | Pi [cytosol] <=> Pi [peroxisome] | several | 2.4.1.198 | - | -
Transport of Pristanal, Peroxisomal | 2(S)-pristanal [peroxisome] <=> 2(S)-pristanal [cytosol] | several | - | - | -
Transport of Pristanic Acid, Peroxisomal | pristanic acid [peroxisome] => pristanic acid [cytosol] | several | 1.13.11.27 | - | - Closed in the default model.
Transport (ATP-Dependent) into Extracellular Space | ATP [cytosol] + H2O [cytosol] + pristanic acid [cytosol] => ADP [cytosol] + H+ [cytosol] + Pi [cytosol] + pristanic acid [extracellular] | several | - | - | 9831619, 5555776, 23104810
Fatty Acid Retinol Efflux | retinyl-ester [cytosol] => retinyl-ester [extracellular] | several | - | - | 1503811
Fatty Acid Retinol Efflux (9-Cis) | Fatty Acid 9-Cis-Retinol [cytosol] => Fatty Acid 9-Cis-Retinol [extracellular] | several | - | - | 1503811 Closed in the default model.
Ser/Thr Transport (from Golgi to Lysosome) | Protein-Linked Serine Or Threonine Residue (O-Glycosylation Site) [Golgi apparatus] <=> Protein-Linked Serine Or Threonine Residue (O-Glycosylation Site) [lysosome] | several | - | - | 10811962, 11161786
Bile Acid Intracellular Transport | taurocholate [peroxisome] => taurocholate [cytosol] | several | 3.2.1.26 | - | - Closed in the default model.
Bile Acid Intracellular Transport | taurochenodeoxycholate [peroxisome] => taurochenodeoxycholate [cytosol] | several | - | - | - Closed in the default model.
Thiamine Diphosphate Transport in via Anion Antiport, Mitochondria | 2 H2O [mitochondria] + thiamin-PP [cytosol] => 2 H2O [cytosol] + thiamin-PP [mitochondria] | several | - | - | 12014993
Thiamine Triphosphate Transport in via Anion Antiport | 3 H2O [extracellular] + thiamin-PPP [cytosol] => 3 H2O [cytosol] + thiamin-PPP [extracellular] | several | - | SLC19A1 | 10542220, 14770311
Fatty Acid Intracellular Transport | (5Z,8Z,11Z,14Z,17Z)-eicosapentaenoyl-CoA [cytosol] <=> (5Z,8Z,11Z,14Z,17Z)-eicosapentaenoyl-CoA [peroxisome] | several | - | - | -
27 Hydroxy Cholesterol Transport | 26-hydroxycholesterol [endoplasmic reticulum] => 26-hydroxycholesterol [mitochondria] | several | - | - | - Closed in the default model.
Transport of 26-Hydroxycholesterol, Intracellular | 26-hydroxycholesterol [mitochondria] <=> 26-hydroxycholesterol [cytosol] | several | - | - | -
Transport of 26-Hydroxycholesterol, Extracellular Space, within Lipoproteins | 26-hydroxycholesterol [cytosol] => 26-hydroxycholesterol [extracellular] | several | - | - | 10998465
24 Trihydroxy Cholesterol Transport | cholest-5-ene-3beta,7alpha,24(S)-triol [endoplasmic reticulum] <=> cholest-5-ene-3beta,7alpha,24(S)-triol [cytosol] | several | 6.2.1.7 | - | -
24 Trihydroxy Cholesterol Transport | cholest-5-ene-3beta,7alpha,24(S)-triol [cytosol] => cholest-5-ene-3beta,7alpha,24(S)-triol [extracellular] | several | 6.2.1.7 | - | - Closed in the default model.
25 Trihydroxy Cholesterol Transport | cholest-5-ene-3beta,7alpha,25-triol [endoplasmic reticulum] <=> cholest-5-ene-3beta,7alpha,25-triol [cytosol] | several | 6.2.1.7 | - | -
25 Trihydroxy Cholesterol Transport | cholest-5-ene-3beta,7alpha,25-triol [cytosol] <=> cholest-5-ene-3beta,7alpha,25-triol [extracellular] | several | 6.2.1.7 | - | -
27 Trihydroxy Cholesterol Transport | cholest-5-ene-3beta,7alpha,27-triol [endoplasmic reticulum] <=> cholest-5-ene-3beta,7alpha,27-triol [cytosol] | several | - | - | -
27 Trihydroxy Cholesterol Transport | cholest-5-ene-3beta,7alpha,27-triol [cytosol] => cholest-5-ene-3beta,7alpha,27-triol [extracellular] | several | - | - | - Closed in the default model.
Transport Reaction | arachidonate [lysosome] => arachidonate [endoplasmic reticulum] | several | - | - | 11023036, 12739169, 12856180, 12883891, 1554704, 18021224, 4553030, 793184, 8725559, 8781017
Transport Reaction | palmitate [lysosome] => palmitate [endoplasmic reticulum] | several | - | - | 11023036, 12739169, 12856180, 12883891, 1554704, 18021224, 4553030, 793184, 8725559, 8781017 Closed in the default model.
Solute Carrier Family 27 (Fatty Acid Transporter), Member 5 Tcdb:4.C.1.1.5 Tcdb:4.C.1.1.8 | stearidonic acid [lysosome] => stearidonic acid [endoplasmic reticulum] | several | - | SLC27A5 | 11023036, 12739169, 12856180, 12883891, 1554704, 18021224, 4553030, 793184, 8725559, 8781017
Vesicular Transport | linoleate [lysosome] => linoleate [endoplasmic reticulum] | several | - | - | 11023036, 12739169, 12856180, 12883891, 1554704, 18021224, 4553030, 793184, 8725559, 8781017
Postulated Transport Reaction | choloyl-CoA [endoplasmic reticulum] <=> choloyl-CoA [cytosol] | several | - | - | 10884298, 6469982
MAR01656 | choloyl-CoA [cytosol] <=> choloyl-CoA [peroxisome] | several | - | - | 10884298, 6469982
MAR07758 | choloyl-CoA [cytosol] + H+ [inner mitochondria] => choloyl-CoA [mitochondria] + H+ [mitochondria] | several | - | DBI | -
Postulated Transport Reaction | 25(R)DHCA-CoA [endoplasmic reticulum] + ATP [endoplasmic reticulum] + H2O [endoplasmic reticulum] => 25(R)DHCA-CoA [peroxisome] + ADP [endoplasmic reticulum] + H+ [endoplasmic reticulum] + Pi [endoplasmic reticulum] | several | - | - | 12543708, 17034878 Closed in the default model.
Vesicular Transport | ATP [peroxisome] + H2O [peroxisome] + taurocholate [peroxisome] => ADP [peroxisome] + H+ [peroxisome] + Pi [peroxisome] + taurocholate [extracellular] | several | - | - | 12663868, 14716480, 15209530, 15297262, 1599411, 17416343, 9068608 Closed in the default model.
Vesicular Transport | ATP [peroxisome] + H2O [peroxisome] + taurochenodeoxycholate [peroxisome] => ADP [peroxisome] + H+ [peroxisome] + Pi [peroxisome] + taurochenodeoxycholate [extracellular] | several | - | - | 15297262, 17416343 Closed in the default model.
Vesicular Transport | gamma-linolenate [lysosome] => gamma-linolenate [endoplasmic reticulum] | several | 3.1.1.13 | - | 11023036, 12739169, 12856180, 12883891, 1554704, 18021224, 4553030, 793184, 8725559, 8781017 Closed in the default model.
Vesicular Transport | oleate [lysosome] => oleate [endoplasmic reticulum] | several | 3.1.1.13 | - | 11023036, 12739169, 12856180, 12883891, 1554704, 18021224, 4553030, 793184, 8725559, 8781017 Closed in the default model.
Vesicular Transport | palmitolate [lysosome] => palmitolate [endoplasmic reticulum] | several | 3.1.1.13 | - | 11023036, 12739169, 12856180, 12883891, 1554704, 18021224, 4553030, 793184, 8725559, 8781017 Closed in the default model.
Vesicular Transport | linolenate [lysosome] => linolenate [endoplasmic reticulum] | several | - | - | 11023036, 12739169, 12856180, 12883891, 1554704, 18021224, 4553030, 793184, 8725559, 8781017 Closed in the default model.
Vesicular Transport | dihomo-gamma-linolenate [lysosome] => dihomo-gamma-linolenate [endoplasmic reticulum] | several | - | - | 11023036, 12739169, 12856180, 12883891, 1554704, 18021224, 4553030, 793184, 8725559, 8781017
Free Diffusion | formaldehyde [extracellular] <=> formaldehyde [cytosol] | several | 4.2.1.1 | - | 10938543, 11493685, 12713833, 12747791, 14640555, 17259996, 17504134, 17826101, 7011879, 7672338
MAR08532 | formaldehyde [cytosol] => formaldehyde [mitochondria] | several | - | - | - Closed in the default model.
MAR03867 | formaldehyde [cytosol] => formaldehyde [peroxisome] | several | - | - | - Closed in the default model.
MAR08531 | formaldehyde [cytosol] => formaldehyde [lysosome] | several | - | - | - Closed in the default model.
Facilitated Diffusion | Pi [cytosol] => Pi [extracellular] | several | 4.2.1.1 | - | 10938543, 11493685, 12713833, 12747791, 14640555, 17259996, 17504134, 17826101, 7011879, 7672338 Closed in the default model.
Postulated Transport Reaction | palmitoleoyl-CoA [cytosol] => palmitoleoyl-CoA [mitochondria] | several | 2.3.1.86 | - | - Closed in the default model.
Utilized Transport | gamma-linolenoyl-CoA [cytosol] <=> gamma-linolenoyl-CoA [endoplasmic reticulum] | several | - | - | 10049700, 10574970, 11389679, 11557028, 11564694, 12824232, 12930836, 14574404, 16288981, 911815
Utilized Transport | dihomo-gamma-linolenoyl-CoA [cytosol] <=> dihomo-gamma-linolenoyl-CoA [endoplasmic reticulum] | several | - | - | 10049700, 10574970, 11389679, 11557028, 11564694, 12824232, 12930836, 14574404, 16288981, 911815
Phosphate Transport In/Out via Na+ Symporter | 1.5 Na+ [extracellular] + Pi [extracellular] <=> 1.5 Na+ [cytosol] + Pi [cytosol] | several | - | SLC20A1 or SLC20A2 | 12759754
Transport of Acetylcarnitine from Peroxisomes to Cytosol | O-acetylcarnitine [peroxisome] <=> O-acetylcarnitine [cytosol] | several | - | SLC25A20 | 11257506
O-Acetylcarnintine Transport into Mitochondria via Diffusion | O-acetylcarnitine [cytosol] <=> O-acetylcarnitine [mitochondria] | several | 3.1.3.2 | SLC25A20 | 14598172, 977593
Transport of O-Acetylcarnitine | Na+ [cytosol] + O-acetylcarnitine [cytosol] <=> Na+ [extracellular] + O-acetylcarnitine [extracellular] | several | - | SLC22A5 | -
Transport of Acetyl Carnitine | O-acetylcarnitine [extracellular] => O-acetylcarnitine [cytosol] | several | - | - | - Closed in the default model.
Transport of Dimethylnonanoylcarnitine from Peroxisomes to Cytosol | 4,8-dimethylnonanoylcarnitine [peroxisome] <=> 4,8-dimethylnonanoylcarnitine [cytosol] | several | - | SLC25A20 | -
Transport of Docosapentenoylcoa into Peroxisomes. | (4Z,7Z,10Z,13Z,16Z)-docosapentaenoyl-CoA [cytosol] + ATP [cytosol] + H2O [cytosol] => (4Z,7Z,10Z,13Z,16Z)-docosapentaenoyl-CoA [peroxisome] + ADP [cytosol] + H+ [cytosol] + Pi [cytosol] | several | - | ABCD1 and ABCD2 | 18854420

Subsystem: Transport reactions